A KEGG organism pathway
Organism: Pontibacillus sp. HMF3514 (Prokaryotes > Bacteria > Bacilli > Pontibacillus)
The steps and any description are KEGG's general ones. This genome's genes are matched to them by orthology.

[Reaction sequence 1]
(1) Acetyl-[acyl-carrier protein] + Malonyl-[acyl-carrier protein] => Acetoacetyl-[acp]. Acetyl-[acyl-carrier protein] + Malonyl-[acyl-carrier protein] <=> Acetoacetyl-[acp] + CO2 + Acyl-carrier protein (R04355, EC 2.3.1.179). Catalysed by 3-oxoacyl-[acyl-carrier-protein] synthase II: fabF (GS400_05115), GS400_17300.
(2) Acetoacetyl-[acp] => (3R)-3-Hydroxybutanoyl-[acyl-carrier protein]. (3R)-3-Hydroxybutanoyl-[acyl-carrier protein] + NADP+ <=> Acetoacetyl-[acp] + NADPH + H+ (R04533, EC 1.1.1.100). Catalysed by 3-oxoacyl-[acyl-carrier protein] reductase: GS400_04850, fabG (GS400_09005), GS400_09520, GS400_15040.
(3) (3R)-3-Hydroxybutanoyl-[acyl-carrier protein] => But-2-enoyl-[acyl-carrier protein]. (3R)-3-Hydroxybutanoyl-[acyl-carrier protein] <=> But-2-enoyl-[acyl-carrier protein] + H2O (R04428, EC 4.2.1.59). Catalysed by 3-hydroxyacyl-[acyl-carrier-protein] dehydratase: fabZ (GS400_17875).
(4) But-2-enoyl-[acyl-carrier protein] => Butyryl-[acp]. Butyryl-[acp] + NAD+ <=> But-2-enoyl-[acyl-carrier protein] + NADH + H+ (R04429, EC 1.3.1.9). Catalysed by enoyl-[acyl-carrier protein] reductase I: fabI (GS400_05270); enoyl-[acyl-carrier protein] reductase II: GS400_11795. Alternatively: Butyryl-[acp] + NADP+ <=> But-2-enoyl-[acyl-carrier protein] + NADPH + H+ (R04430, EC 1.3.1.10). Catalysed by enoyl-[acyl-carrier protein] reductase I: fabI.
(5) Butyryl-[acp] + Malonyl-[acyl-carrier protein] => 3-Oxohexanoyl-[acp]. Butyryl-[acp] + Malonyl-[acyl-carrier protein] <=> 3-Oxohexanoyl-[acp] + CO2 + Acyl-carrier protein (R04952, EC 2.3.1.179). Catalysed by 3-oxoacyl-[acyl-carrier-protein] synthase II: fabF, GS400_17300.
(6) 3-Oxohexanoyl-[acp] => (3R)-3-Hydroxyhexanoyl-[acyl-carrier protein]. (3R)-3-Hydroxyhexanoyl-[acyl-carrier protein] + NADP+ <=> 3-Oxohexanoyl-[acp] + NADPH + H+ (R04953, EC 1.1.1.100). Catalysed by 3-oxoacyl-[acyl-carrier protein] reductase: GS400_04850, fabG, GS400_09520, GS400_15040.
(7) (3R)-3-Hydroxyhexanoyl-[acyl-carrier protein] => trans-Hex-2-enoyl-[acp]. (3R)-3-Hydroxyhexanoyl-[acyl-carrier protein] <=> trans-Hex-2-enoyl-[acp] + H2O (R04954, EC 4.2.1.59). Catalysed by 3-hydroxyacyl-[acyl-carrier-protein] dehydratase: fabZ.
(8) trans-Hex-2-enoyl-[acp] => Hexanoyl-[acp]. Hexanoyl-[acp] + NAD+ <=> trans-Hex-2-enoyl-[acp] + NADH + H+ (R04955, EC 1.3.1.9). Catalysed by enoyl-[acyl-carrier protein] reductase I: fabI; enoyl-[acyl-carrier protein] reductase II: GS400_11795. Alternatively: Hexanoyl-[acp] + NADP+ <=> trans-Hex-2-enoyl-[acp] + NADPH + H+ (R04956, EC 1.3.1.10). Catalysed by enoyl-[acyl-carrier protein] reductase I: fabI.
(9) Hexanoyl-[acp] + Malonyl-[acyl-carrier protein] => 3-Oxooctanoyl-[acp]. Hexanoyl-[acp] + Malonyl-[acyl-carrier protein] <=> 3-Oxooctanoyl-[acp] + CO2 + Acyl-carrier protein (R04957, EC 2.3.1.179). Catalysed by 3-oxoacyl-[acyl-carrier-protein] synthase II: fabF, GS400_17300.
(10) 3-Oxooctanoyl-[acp] => (3R)-3-Hydroxyoctanoyl-[acyl-carrier protein]. (3R)-3-Hydroxyoctanoyl-[acyl-carrier protein] + NADP+ <=> 3-Oxooctanoyl-[acp] + NADPH + H+ (R04536, EC 1.1.1.100). Catalysed by 3-oxoacyl-[acyl-carrier protein] reductase: GS400_04850, fabG, GS400_09520, GS400_15040.
(11) (3R)-3-Hydroxyoctanoyl-[acyl-carrier protein] => trans-Oct-2-enoyl-[acp]. (3R)-3-Hydroxyoctanoyl-[acyl-carrier protein] <=> trans-Oct-2-enoyl-[acp] + H2O (R04537, EC 4.2.1.59). Catalysed by 3-hydroxyacyl-[acyl-carrier-protein] dehydratase: fabZ.
(12) trans-Oct-2-enoyl-[acp] => Octanoyl-[acp]. Octanoyl-[acp] + NAD+ <=> trans-Oct-2-enoyl-[acp] + NADH + H+ (R04958, EC 1.3.1.9). Catalysed by enoyl-[acyl-carrier protein] reductase I: fabI; enoyl-[acyl-carrier protein] reductase II: GS400_11795. Alternatively: Octanoyl-[acp] + NADP+ <=> trans-Oct-2-enoyl-[acp] + NADPH + H+ (R04959, EC 1.3.1.10). Catalysed by enoyl-[acyl-carrier protein] reductase I: fabI.
(13) Octanoyl-[acp] + Malonyl-[acyl-carrier protein] => 3-Oxodecanoyl-[acp]. Octanoyl-[acp] + Malonyl-[acyl-carrier protein] <=> 3-Oxodecanoyl-[acp] + CO2 + Acyl-carrier protein (R04960, EC 2.3.1.179). Catalysed by 3-oxoacyl-[acyl-carrier-protein] synthase II: fabF, GS400_17300.
(14) 3-Oxodecanoyl-[acp] => (3R)-3-Hydroxydecanoyl-[acyl-carrier protein]. (3R)-3-Hydroxydecanoyl-[acyl-carrier protein] + NADP+ <=> 3-Oxodecanoyl-[acp] + NADPH (R04534, EC 1.1.1.100). Catalysed by 3-oxoacyl-[acyl-carrier protein] reductase: GS400_04850, fabG, GS400_09520, GS400_15040.
(15) (3R)-3-Hydroxydecanoyl-[acyl-carrier protein] => trans-Dec-2-enoyl-[acp]. (3R)-3-Hydroxydecanoyl-[acyl-carrier protein] <=> trans-Dec-2-enoyl-[acp] + H2O (R04535, EC 4.2.1.59). Catalysed by 3-hydroxyacyl-[acyl-carrier-protein] dehydratase: fabZ.
(16) trans-Dec-2-enoyl-[acp] => Decanoyl-[acp]. Decanoyl-[acp] + NAD+ <=> trans-Dec-2-enoyl-[acp] + NADH + H+ (R04961, EC 1.3.1.9). Catalysed by enoyl-[acyl-carrier protein] reductase I: fabI; enoyl-[acyl-carrier protein] reductase II: GS400_11795. Alternatively: Decanoyl-[acp] + NADP+ <=> trans-Dec-2-enoyl-[acp] + NADPH + H+ (R04962, EC 1.3.1.10). Catalysed by enoyl-[acyl-carrier protein] reductase I: fabI.
(17) Decanoyl-[acp] + Malonyl-[acyl-carrier protein] => 3-Oxododecanoyl-[acp]. Decanoyl-[acp] + Malonyl-[acyl-carrier protein] <=> 3-Oxododecanoyl-[acp] + CO2 + Acyl-carrier protein (R04963, EC 2.3.1.179). Catalysed by 3-oxoacyl-[acyl-carrier-protein] synthase II: fabF, GS400_17300.
(18) 3-Oxododecanoyl-[acp] => (3R)-3-Hydroxydodecanoyl-[acyl-carrier protein]. (3R)-3-Hydroxydodecanoyl-[acyl-carrier protein] + NADP+ <=> 3-Oxododecanoyl-[acp] + NADPH + H+ (R04964, EC 1.1.1.100). Catalysed by 3-oxoacyl-[acyl-carrier protein] reductase: GS400_04850, fabG, GS400_09520, GS400_15040.
(19) (3R)-3-Hydroxydodecanoyl-[acyl-carrier protein] => trans-Dodec-2-enoyl-[acp]. (3R)-3-Hydroxydodecanoyl-[acyl-carrier protein] <=> trans-Dodec-2-enoyl-[acp] + H2O (R04965, EC 4.2.1.59). Catalysed by 3-hydroxyacyl-[acyl-carrier-protein] dehydratase: fabZ.
(20) trans-Dodec-2-enoyl-[acp] => Dodecanoyl-[acyl-carrier protein]. Dodecanoyl-[acyl-carrier protein] + NAD+ <=> trans-Dodec-2-enoyl-[acp] + NADH + H+ (R04724, EC 1.3.1.9). Catalysed by enoyl-[acyl-carrier protein] reductase I: fabI; enoyl-[acyl-carrier protein] reductase II: GS400_11795. Alternatively: Dodecanoyl-[acyl-carrier protein] + NADP+ <=> trans-Dodec-2-enoyl-[acp] + NADPH + H+ (R04725, EC 1.3.1.10). Catalysed by enoyl-[acyl-carrier protein] reductase I: fabI.
(21) Dodecanoyl-[acyl-carrier protein] + Malonyl-[acyl-carrier protein] => 3-Oxotetradecanoyl-[acp]. Dodecanoyl-[acyl-carrier protein] + Malonyl-[acyl-carrier protein] <=> 3-Oxotetradecanoyl-[acp] + CO2 + Acyl-carrier protein (R04726, EC 2.3.1.179). Catalysed by 3-oxoacyl-[acyl-carrier-protein] synthase II: fabF, GS400_17300.
(22) 3-Oxotetradecanoyl-[acp] => (3R)-3-Hydroxytetradecanoyl-[acyl-carrier protein]. (3R)-3-Hydroxytetradecanoyl-[acyl-carrier protein] + NADP+ <=> 3-Oxotetradecanoyl-[acp] + NADPH + H+ (R04566, EC 1.1.1.100). Catalysed by 3-oxoacyl-[acyl-carrier protein] reductase: GS400_04850, fabG, GS400_09520, GS400_15040.
(23) (3R)-3-Hydroxytetradecanoyl-[acyl-carrier protein] => trans-Tetradec-2-enoyl-[acp]. (3R)-3-Hydroxytetradecanoyl-[acyl-carrier protein] <=> trans-Tetradec-2-enoyl-[acp] + H2O (R04568, EC 4.2.1.59). Catalysed by 3-hydroxyacyl-[acyl-carrier-protein] dehydratase: fabZ.
(24) trans-Tetradec-2-enoyl-[acp] => Tetradecanoyl-[acp]. Tetradecanoyl-[acp] + NAD+ <=> trans-Tetradec-2-enoyl-[acp] + NADH + H+ (R04966, EC 1.3.1.9). Catalysed by enoyl-[acyl-carrier protein] reductase I: fabI; enoyl-[acyl-carrier protein] reductase II: GS400_11795. Alternatively: Tetradecanoyl-[acp] + NADP+ <=> trans-Tetradec-2-enoyl-[acp] + NADPH + H+ (R04967, EC 1.3.1.10). Catalysed by enoyl-[acyl-carrier protein] reductase I: fabI.
(25) Tetradecanoyl-[acp] + Malonyl-[acyl-carrier protein] => 3-Oxohexadecanoyl-[acp]. Tetradecanoyl-[acp] + Malonyl-[acyl-carrier protein] <=> 3-Oxohexadecanoyl-[acp] + CO2 + Acyl-carrier protein (R04968, EC 2.3.1.179). Catalysed by 3-oxoacyl-[acyl-carrier-protein] synthase II: fabF, GS400_17300.
(26) 3-Oxohexadecanoyl-[acp] => (3R)-3-Hydroxypalmitoyl-[acyl-carrier protein]. (3R)-3-Hydroxypalmitoyl-[acyl-carrier protein] + NADP+ <=> 3-Oxohexadecanoyl-[acp] + NADPH + H+ (R04543, EC 1.1.1.100). Catalysed by 3-oxoacyl-[acyl-carrier protein] reductase: GS400_04850, fabG, GS400_09520, GS400_15040.
(27) (3R)-3-Hydroxypalmitoyl-[acyl-carrier protein] => trans-Hexadec-2-enoyl-[acp]. (3R)-3-Hydroxypalmitoyl-[acyl-carrier protein] <=> trans-Hexadec-2-enoyl-[acp] + H2O (R04544, EC 4.2.1.59). Catalysed by 3-hydroxyacyl-[acyl-carrier-protein] dehydratase: fabZ.
(28) trans-Hexadec-2-enoyl-[acp] => Hexadecanoyl-[acp]. Hexadecanoyl-[acp] + NAD+ <=> trans-Hexadec-2-enoyl-[acp] + NADH + H+ (R04969, EC 1.3.1.9). Catalysed by enoyl-[acyl-carrier protein] reductase I: fabI; enoyl-[acyl-carrier protein] reductase II: GS400_11795. Alternatively: Hexadecanoyl-[acp] + NADP+ <=> trans-Hexadec-2-enoyl-[acp] + NADPH + H+ (R04970, EC 1.3.1.10). Catalysed by enoyl-[acyl-carrier protein] reductase I: fabI.

[Reaction sequence 2]
(1) Palmitoyl-CoA => trans-Hexadec-2-enoyl-CoA. Palmitoyl-CoA + FAD <=> trans-Hexadec-2-enoyl-CoA + FADH2 (R01279, EC 1.3.8.7). Catalysed by acyl-CoA dehydrogenase: GS400_04245.
(2) trans-Hexadec-2-enoyl-CoA <=> (S)-3-Hydroxyhexadecanoyl-CoA. (S)-3-Hydroxyhexadecanoyl-CoA <=> trans-Hexadec-2-enoyl-CoA + H2O (R04738, EC 4.2.1.17). Catalysed by enoyl-CoA hydratase: GS400_12180; enoyl-CoA hydratase: GS400_14690.
(3) (S)-3-Hydroxyhexadecanoyl-CoA <=> 3-Oxopalmitoyl-CoA. (S)-3-Hydroxyhexadecanoyl-CoA + NAD+ <=> 3-Oxopalmitoyl-CoA + NADH + H+ (R04737, EC 1.1.1.35). Catalysed by 3-hydroxyacyl-CoA dehydrogenase: GS400_16120.
(4) 3-Oxopalmitoyl-CoA <=> Tetradecanoyl-CoA + Acetyl-CoA. Tetradecanoyl-CoA + Acetyl-CoA <=> CoA + 3-Oxopalmitoyl-CoA (R03991, EC 2.3.1.16). Catalysed by acetyl-CoA acyltransferase: GS400_04265, GS400_16115.
(5) Tetradecanoyl-CoA => trans-Tetradec-2-enoyl-CoA. Tetradecanoyl-CoA + FAD <=> trans-Tetradec-2-enoyl-CoA + FADH2 (R03990, EC 1.3.8.7). Catalysed by acyl-CoA dehydrogenase: GS400_04245.
(6) trans-Tetradec-2-enoyl-CoA <=> (S)-3-Hydroxytetradecanoyl-CoA. (S)-3-Hydroxytetradecanoyl-CoA <=> trans-Tetradec-2-enoyl-CoA + H2O (R04740, EC 4.2.1.17). Catalysed by enoyl-CoA hydratase: GS400_12180; enoyl-CoA hydratase: GS400_14690.
(7) (S)-3-Hydroxytetradecanoyl-CoA <=> 3-Oxotetradecanoyl-CoA. (S)-3-Hydroxytetradecanoyl-CoA + NAD+ <=> 3-Oxotetradecanoyl-CoA + NADH (R04739, EC 1.1.1.35). Catalysed by 3-hydroxyacyl-CoA dehydrogenase: GS400_16120.
(8) 3-Oxotetradecanoyl-CoA <=> Lauroyl-CoA + Acetyl-CoA. Lauroyl-CoA + Acetyl-CoA <=> CoA + 3-Oxotetradecanoyl-CoA (R03858, EC 2.3.1.16). Catalysed by acetyl-CoA acyltransferase: GS400_04265, GS400_16115.
(9) Lauroyl-CoA => 2-trans-Dodecenoyl-CoA. Lauroyl-CoA + FAD <=> 2-trans-Dodecenoyl-CoA + FADH2 (R03857, EC 1.3.8.7). Catalysed by acyl-CoA dehydrogenase: GS400_04245.
(10) 2-trans-Dodecenoyl-CoA <=> (S)-3-Hydroxydodecanoyl-CoA. (S)-3-Hydroxydodecanoyl-CoA <=> 2-trans-Dodecenoyl-CoA + H2O (R04170, EC 4.2.1.17). Catalysed by enoyl-CoA hydratase: GS400_12180; enoyl-CoA hydratase: GS400_14690.
(11) (S)-3-Hydroxydodecanoyl-CoA <=> 3-Oxododecanoyl-CoA. (S)-3-Hydroxydodecanoyl-CoA + NAD+ <=> 3-Oxododecanoyl-CoA + NADH + H+ (R04741, EC 1.1.1.35). Catalysed by 3-hydroxyacyl-CoA dehydrogenase: GS400_16120.
(12) 3-Oxododecanoyl-CoA <=> Decanoyl-CoA + Acetyl-CoA. Decanoyl-CoA + Acetyl-CoA <=> CoA + 3-Oxododecanoyl-CoA (R04742, EC 2.3.1.16). Catalysed by acetyl-CoA acyltransferase: GS400_04265, GS400_16115.
(13) Decanoyl-CoA => trans-Dec-2-enoyl-CoA. Decanoyl-CoA + FAD <=> trans-Dec-2-enoyl-CoA + FADH2 (R04754, EC 1.3.8.7). Catalysed by acyl-CoA dehydrogenase: GS400_04245.
(14) trans-Dec-2-enoyl-CoA <=> (S)-Hydroxydecanoyl-CoA. (S)-Hydroxydecanoyl-CoA <=> trans-Dec-2-enoyl-CoA + H2O (R04744, EC 4.2.1.17). Catalysed by enoyl-CoA hydratase: GS400_12180; enoyl-CoA hydratase: GS400_14690.
(15) (S)-Hydroxydecanoyl-CoA <=> 3-Oxodecanoyl-CoA. (S)-Hydroxydecanoyl-CoA + NAD+ <=> 3-Oxodecanoyl-CoA + NADH + H+ (R04743, EC 1.1.1.35). Catalysed by 3-hydroxyacyl-CoA dehydrogenase: GS400_16120.
(16) 3-Oxodecanoyl-CoA <=> Octanoyl-CoA + Acetyl-CoA. Octanoyl-CoA + Acetyl-CoA <=> CoA + 3-Oxodecanoyl-CoA (R03778, EC 2.3.1.16). Catalysed by acetyl-CoA acyltransferase: GS400_04265, GS400_16115.
(17) Octanoyl-CoA => trans-Oct-2-enoyl-CoA. Octanoyl-CoA + FAD <=> trans-Oct-2-enoyl-CoA + FADH2 (R03777, EC 1.3.8.7). Catalysed by acyl-CoA dehydrogenase: GS400_04245.
(18) trans-Oct-2-enoyl-CoA <=> (S)-3-Hydroxyoctanoyl-CoA. (S)-3-Hydroxyoctanoyl-CoA <=> trans-Oct-2-enoyl-CoA + H2O (R04746, EC 4.2.1.17). Catalysed by enoyl-CoA hydratase: GS400_12180; enoyl-CoA hydratase: GS400_14690.
(19) (S)-3-Hydroxyoctanoyl-CoA <=> 3-Oxooctanoyl-CoA. (S)-3-Hydroxyoctanoyl-CoA + NAD+ <=> 3-Oxooctanoyl-CoA + NADH + H+ (R04745, EC 1.1.1.35). Catalysed by 3-hydroxyacyl-CoA dehydrogenase: GS400_16120.
(20) 3-Oxooctanoyl-CoA <=> Hexanoyl-CoA + Acetyl-CoA. Hexanoyl-CoA + Acetyl-CoA <=> CoA + 3-Oxooctanoyl-CoA (R04747, EC 2.3.1.16). Catalysed by acetyl-CoA acyltransferase: GS400_04265, GS400_16115.
(21) Hexanoyl-CoA => trans-Hex-2-enoyl-CoA. Hexanoyl-CoA + FAD <=> trans-Hex-2-enoyl-CoA + FADH2 (R04751, EC 1.3.8.1, 1.3.8.7). Catalysed by butyryl-CoA dehydrogenase: GS400_18330; acyl-CoA dehydrogenase: GS400_04245.
(22) trans-Hex-2-enoyl-CoA <=> (S)-Hydroxyhexanoyl-CoA. (S)-Hydroxyhexanoyl-CoA <=> trans-Hex-2-enoyl-CoA + H2O (R04749, EC 4.2.1.17). Catalysed by enoyl-CoA hydratase: GS400_12180.
(23) (S)-Hydroxyhexanoyl-CoA <=> 3-Oxohexanoyl-CoA. (S)-Hydroxyhexanoyl-CoA + NAD+ <=> 3-Oxohexanoyl-CoA + NADH + H+ (R04748, EC 1.1.1.35). Catalysed by 3-hydroxyacyl-CoA dehydrogenase: GS400_16120.
(24) 3-Oxohexanoyl-CoA <=> Butanoyl-CoA + Acetyl-CoA. Acetyl-CoA + Butanoyl-CoA <=> CoA + 3-Oxohexanoyl-CoA (R01177, EC 2.3.1.16, 2.3.1.9). Catalysed by acetyl-CoA C-acetyltransferase: GS400_05540, GS400_18345; acetyl-CoA acyltransferase: GS400_04265, GS400_16115.
(25) Butanoyl-CoA <=> Crotonoyl-CoA. Butanoyl-CoA + FAD <=> FADH2 + Crotonoyl-CoA (R01175, EC 1.3.8.1, 1.3.8.7). Catalysed by butyryl-CoA dehydrogenase: GS400_18330; acyl-CoA dehydrogenase: GS400_04245.
(26) Crotonoyl-CoA <=> (S)-3-Hydroxybutanoyl-CoA. (S)-3-Hydroxybutanoyl-CoA <=> Crotonoyl-CoA + H2O (R03026, EC 4.2.1.17). Catalysed by enoyl-CoA hydratase: GS400_12180; enoyl-CoA hydratase: GS400_14690.
(27) (S)-3-Hydroxybutanoyl-CoA <=> Acetoacetyl-CoA. (S)-3-Hydroxybutanoyl-CoA + NAD+ <=> Acetoacetyl-CoA + NADH + H+ (R01975, EC 1.1.1.35). Catalysed by 3-hydroxyacyl-CoA dehydrogenase: GS400_16120.
(28) Acetoacetyl-CoA <=> Acetyl-CoA. 2 Acetyl-CoA <=> CoA + Acetoacetyl-CoA (R00238, EC 2.3.1.16, 2.3.1.9). Catalysed by acetyl-CoA C-acetyltransferase: GS400_05540, GS400_18345; acetyl-CoA acyltransferase: GS400_04265, GS400_16115.

[Reaction sequence 3 (genes listed for only part of it)]
(1) Acetyl-CoA => Malonyl-CoA. ATP + Acetyl-CoA + HCO3- <=> ADP + Orthophosphate + Malonyl-CoA (R00742, EC 6.4.1.2). Catalysed by acetyl-CoA carboxylase, biotin carboxylase subunit: GS400_09920, accC (GS400_13155); acetyl-CoA carboxylase carboxyl transferase subunit alpha: accA (GS400_14925); acetyl-CoA carboxylase carboxyl transferase subunit beta: GS400_14930; acetyl-CoA carboxylase biotin carboxyl carrier protein: GS400_09925, accB (GS400_13160).
(2) Malonyl-CoA => Malonyl-[acyl-carrier protein]. Malonyl-CoA + Acyl-carrier protein <=> CoA + Malonyl-[acyl-carrier protein] (R01626, EC 2.3.1.39). Catalysed by [acyl-carrier-protein] S-malonyltransferase: fabD (GS400_09000).
(3) From the substrate of step 1: Acetyl-CoA => Acetyl-[acyl-carrier protein]. Reaction R01624. No gene is listed for this step.
(4) Acetyl-[acyl-carrier protein] + Malonyl-[acyl-carrier protein] => Acetoacetyl-[acp]. Reaction R04355 (fabF, GS400_17300), as in step 1 of reaction sequence 1.
- Alternative to steps 3-4: Acetyl-CoA + Malonyl-[acyl-carrier protein] => Acetoacetyl-[acp]. Acetyl-CoA + Malonyl-[acyl-carrier protein] <=> Acetoacetyl-[acp] + CoA + CO2 (R10707, EC 2.3.1.180). Catalysed by 3-oxoacyl-[acyl-carrier-protein] synthase III: fabH (GS400_05110).

[Further reactions]
- Hexadecanoic acid => Palmitoyl-CoA. ATP + Hexadecanoic acid + CoA <=> AMP + Palmitoyl-CoA + Diphosphate (R01280, EC 6.2.1.3). Catalysed by long-chain-fatty-acid---CoA ligase: GS400_04675, GS400_14700.
- Hexadecanoyl-[acp] => 3-Oxostearoyl-[acp]. Hexadecanoyl-[acp] + Malonyl-[acyl-carrier protein] <=> 3-Oxostearoyl-[acp] + Acyl-carrier protein + CO2 (R07762, EC 2.3.1.179). Catalysed by 3-oxoacyl-[acyl-carrier-protein] synthase II: fabF, GS400_17300.
- 3-Oxostearoyl-[acp] => (3R)-3-Hydroxyoctadecanoyl-[acyl-carrier protein]. 3-Oxostearoyl-[acp] + NADPH + H+ <=> (3R)-3-Hydroxyoctadecanoyl-[acyl-carrier protein] + NADP+ (R07763, EC 1.1.1.100). Catalysed by 3-oxoacyl-[acyl-carrier protein] reductase: GS400_04850, fabG, GS400_09520, GS400_15040.
- (3R)-3-Hydroxyoctadecanoyl-[acyl-carrier protein] => (2E)-Octadecenoyl-[acp]. (3R)-3-Hydroxyoctadecanoyl-[acyl-carrier protein] <=> (2E)-Octadecenoyl-[acp] + H2O (R07764, EC 2.3.1.-, 4.2.1.-). Catalysed by 3-hydroxyacyl-[acyl-carrier-protein] dehydratase: fabZ.
- (2E)-Octadecenoyl-[acp] => Octadecanoyl-[acyl-carrier protein]. (2E)-Octadecenoyl-[acp] + NADH + H+ <=> Octadecanoyl-[acyl-carrier protein] + NAD+ (R07765, EC 1.3.1.9). Catalysed by enoyl-[acyl-carrier protein] reductase I: fabI; enoyl-[acyl-carrier protein] reductase II: GS400_11795.

Name of this pathway: Fatty acid metabolism - Pontibacillus sp. HMF3514
KEGG pathway pof01212
Class: Pathway map

[Modules complete in this genome]
- beta-Oxidation, acyl-CoA synthesis (M00086)
- Fatty acid biosynthesis, initiation (M00082)
- Fatty acid biosynthesis, elongation (M00083)
- beta-Oxidation (M00087)
